2702.488 (emmamglass/bacterialvaginosis_interactions): Cysteine and methionine metabolism
Organism: Gardnerella vaginalis
15 reactions and 21 genes.
The model file names no subsystems; reactions are grouped by the subsystem or pathway that their identifiers have in BiGG, VMH, KEGG or MetaCyc, so a group may be only a fragment of its pathway.
Gene identifiers with a prefix, such as gvg:HMPREF0421_20456, appear to be sequence matches in KEGG and can belong to other species.

- L-Serine ⇌ Dehydroalanine + H2O in the cytosol. L-Serine hydro-lyase (deaminating) (EC 4.3.1.17), encoded by gvg:HMPREF0421_20456.
- 3-Mercaptolactate + NAD ⇌ Mercaptopyruvate + NADH + H+ in the cytosol. 3-Mercaptolactate:NAD+ oxidoreductase (EC 1.1.1.27), encoded by gvg:HMPREF0421_20527 or gvh:HMPREF9231_0845.
- L-Glutamate + Mercaptopyruvate ⇌ 2-Oxoglutarate + L-Cysteine in the cytosol. CGT (EC 2.6.1.1, 2.6.1.3), encoded by gvh:HMPREF9231_1230 or pmut:DPM13_18890.
- L-Cysteate + 2-Oxoglutarate ⇌ 3-Sulfopyruvate + L-Glutamate in the cytosol. L-Cysteate:2-oxoglutarate aminotransferase (EC 2.6.1.1), encoded by gvh:HMPREF9231_1230 or pmut:DPM13_18890.
- 3-Sulfinoalanine + 2-Oxoglutarate ⇌ 3-Sulfinopyruvate + L-Glutamate in the cytosol. 3-Sulfino-L-Alanine:2-Oxoglutarate Aminotransferase (EC 2.6.1.1), encoded by gvh:HMPREF9231_1230 or pmut:DPM13_18890.
- 5-Methylthioadenosine + H2O ⇌ 5-Methylthio-D-ribose + Adenine in the cytosol. 5'-methylthioadenosine nucleosidase (EC 3.2.2.16, 3.2.2.9), encoded by gvg:HMPREF0421_20349 or gvh:HMPREF9231_1176.
- H2O + S-Adenosyl-homocysteine ⇌ S-Ribosylhomocysteine + Adenine in the cytosol. S-Adenosyl-L-homocysteine homocysteinylribohydrolase (EC 3.2.2.9), encoded by gvg:HMPREF0421_20349 or gvh:HMPREF9231_1176.
- S-Ribosylhomocysteine → N-(3-Oxododecanoyl)homoserine lactone + Homocysteine in the cytosol. S-(5-deoxy-D-ribos-5-yl)-L-homocysteine homocysteine-lyase[(4S)-4,5-dihydroxypentan-2,3-dione-forming] (EC 4.4.1.21), encoded by gvg:HMPREF0421_20913.
- 5-Methyltetrahydropteroyltri-L-glutamate + Homocysteine → Tetrahydropteroyltri-L-glutamate + L-Methionine in the cytosol. 5-Methyltetrahydropteroyltriglutamate---Homocysteine S-Methyltransferase (EC 2.1.1.14), encoded by gvh:HMPREF9231_0819.
- ATP + L-Methionine + H2O → Phosphate + PPi + S-Adenosyl-L-methionine + H+ in the cytosol. Methionine Adenosyltransferase (EC 2.5.1.6), encoded by gvh:HMPREF9231_0802 or mcu:HMPREF0573_11248.
- DNA cytosine + S-Adenosyl-L-methionine ⇌ S-Adenosyl-homocysteine + DNA 5-methylcytosine + H+ in the cytosol. DNA (cytosine-5-)-methyltransferase (EC 2.1.1.37), encoded by sgq:SGLAD_v1c04160 or ank:AnaeK_3948 or rto:RTO_14860 or mcu:HMPREF0573_11246.
- H2O + S-Adenosyl-homocysteine ⇌ Homocysteine + Adenosine in the cytosol. ADENOSYLHOMOCYSTEINASE-RXN (EC 3.3.1.1), encoded by gvg:HMPREF0421_20382.
- Homocysteine + 5-Methyltetrahydrofolate ⇌ L-Methionine + Tetrahydrofolate in the cytosol. 5-Methyltetrahydrofolate:L-homocysteine S-methyltransferase (EC 2.1.1.13), encoded by daa:AKL17_2636.
- Acetyl-CoA + L-Serine ⇌ CoA + O-Acetyl-L-serine in the cytosol. Serine Acetyltransferase (EC 2.3.1.30), encoded by mpl:Mpal_1220 or gvh:HMPREF9231_0552.
- H2S + O-Acetyl-L-serine → Acetate + L-Cysteine in the cytosol. Cysteine Synthase (EC 2.5.1.47, 2.5.1.65), encoded by gvh:HMPREF9231_0553 or pfla:Pflav_073950.